RNA polymerase - Streptococcus sp. VT 162
KEGG pathway stv03020
Organism: Streptococcus sp. VT 162 (Prokaryotes > Bacteria > Bacilli > Streptococcus)
Genes are placed on KEGG's reference pathway by orthology. The organism may not use every step.
Class: Genetic Information Processing > Transcription

## Genes
- V470_08670: DNA-directed RNA polymerase subunit beta [K03043; EC 2.7.7.6]
- V470_08665: DNA-directed RNA polymerase subunit beta' [K03046; EC 2.7.7.6]
- V470_08840: DNA-directed RNA polymerase subunit alpha [K03040; EC 2.7.7.6]
- V470_07565: DNA-directed RNA polymerase subunit omega [K03060; EC 2.7.7.6]
- V470_01820: DNA-directed RNA polymerase subunit delta [K03048]
